Gut microbiome atlas model msp_0089: Chlorocyclohexane and chlorobenzene degradation
Organism: Alistipes finegoldii (metagenomic species pangenome msp_0089)
5 reactions.
The model file names no subsystems; reactions are grouped by the subsystem or pathway that their identifiers have in BiGG, VMH, KEGG or MetaCyc, so a group may be only a fragment of its pathway.

reaction | equation | compartment | EC | gene rule | PMID
Chloroacetic acid halidohydrolase | H2O + Chloroacetic acid ⇌ H+ + Cl- + Glycolate | cytosol | 3.8.1.2, 3.8.1.3 | - | -
1,3,4,6-Tetrachloro-1,4-cyclohexadiene chlorohydrolase | H2O + 1,3,4,6-Tetrachloro-1,4-cyclohexadiene ⇌ H+ + Cl- + 2,4,5-Trichloro-2,5-cyclohexadiene-1-ol | cytosol | 3.8.1.5 | - | -
rxn03671 | H2O + 2,4,5-Trichloro-2,5-cyclohexadiene-1-ol ⇌ H+ + Cl- + 2,5-Dichloro-2,5-cyclohexadiene-1,4-diol | cytosol | 3.8.1.5 | - | -
beta-hexachlorocyclohexane halidohydrolase | H2O + beta-BHC ⇌ H+ + Cl- + beta-2,3,4,5,6-Pentachlorocyclohexanol | cytosol | 3.8.1.5 | - | -
beta-2,3,4,5,6-Pentachlorocyclohexanol halidohydrolase | H2O + beta-2,3,4,5,6-Pentachlorocyclohexanol ⇌ H+ + Cl- + beta-2,3,5,6-Tetrachloro-1,4-cyclohexanediol | cytosol | 3.8.1.5 | - | -